Glyoxylate and dicarboxylate metabolism in Rickettsia bellii RML369-C
Subsystem of KBase model GCF_000012385.1, a genome-scale metabolic model of Rickettsia bellii RML369-C. It holds 4 reactions and 1 gene.
The model file names no subsystems; reactions are grouped by the subsystem or pathway that their identifiers have in BiGG, VMH, KEGG or MetaCyc, so a group may be only a fragment of its pathway.

1. (R)-3-Hydroxybutanoyl-CoA:NADP+ oxidoreductase (rxn01453_c0), EC 1.1.1.36
   NADP + (R)-3-Hydroxybutanoyl-CoA ⇌ NADPH + H+ + Acetoacetyl-CoA  (cytosol)
   Genes: RBE_RS07120
   KEGG R01977

2. glyoxylate carboxy-lyase (dimerizing; tartronate-semialdehyde-forming) (rxn00010_c0), EC 4.1.1.47
   CO2 + Tartronate semialdehyde → 2 Glyoxalate + H+  (cytosol)
   KEGG R00013

3. glycolaldehyde:NAD+ oxidoreductase (rxn00979_c0), EC 1.2.1.21
   H2O + NAD + Glycolaldehyde → NADH + 2 H+ + Glycolate  (cytosol)
   KEGG R01333

4. Glycolate:oxygen 2-oxidoreductase (rxn00333_c0), EC 1.1.3.15
   O2 + Glycolate → H2O2 + Glyoxalate  (cytosol)
   KEGG R00475